One subsystem of Model Exported from COBRA Toolbox (ashi198/GSMM_internship), a genome-scale metabolic model of an organism or community that the file does not name: 71 reactions and 65 genes.

1. chitobiose N-acetylglucosaminohydrolase
   H2O + Chitobiose <=> 2 N-Acetyl-D-glucosamine  (unknownCompartment1)
   Genes: WP_102299864.1 or WP_102299628.1 or WP_102300137.1 or WP_102297536.1 or WP_102297582.1
   Note: Included by getKEGGModelForOrganism (using HMMs)

2. ATP:N-acetyl-D-glucosamine 6-phosphotransferase
   ATP + N-Acetyl-D-glucosamine <=> ADP + N-Acetyl-D-glucosamine 6-phosphate  (unknownCompartment1)
   Genes: WP_102296918.1
   Note: Included by getKEGGModelForOrganism (using HMMs)

3. N-Acetyl-D-glucosamine-6-phosphate amidohydrolase
   H2O + N-Acetyl-D-glucosamine 6-phosphate <=> Acetate + D-Glucosamine 6-phosphate  (unknownCompartment1)
   Genes: WP_102295980.1
   Note: Included by getKEGGModelForOrganism (using HMMs)

4. D-glucosamine-6-phosphate aminohydrolase (ketol isomerizing);
   H2O + D-Glucosamine 6-phosphate => Ammonia + D-Fructose 6-phosphate  (unknownCompartment1)
   Genes: WP_017111336.1
   Note: Included by getKEGGModelForOrganism (using HMMs)

5. L-glutamine:D-fructose-6-phosphate isomerase (deaminating);
   L-Glutamine + D-Fructose 6-phosphate <=> L-Glutamate + D-Glucosamine 6-phosphate  (unknownCompartment1)
   Genes: WP_017109314.1
   Note: Included by getKEGGModelForOrganism (using HMMs)

6. UDP-4-amino-4,6-dideoxy-N-acetyl-alpha-D-glucosamine:2-oxoglutarate aminotransferase
   2-Oxoglutarate + UDP-2-acetamido-4-amino-2,4,6-trideoxy-alpha-D-glucose <=> L-Glutamate + UDP-2-acetamido-4-dehydro-2,6-dideoxyglucose  (unknownCompartment1)
   Genes: WP_102295348.1
   Note: Included by getKEGGModelForOrganism (using HMMs)

7. GDP-4-amino-4,6-dideoxy-alpha-D-mannose:2-oxoglutarate aminotransferase
   2-Oxoglutarate + GDP-4-amino-4,6-dideoxy-alpha-D-mannose <=> L-Glutamate + GDP-4-dehydro-6-deoxy-D-mannose  (unknownCompartment1)
   Genes: WP_102295348.1
   Note: Included by getKEGGModelForOrganism (using HMMs)

8. GDP-6-deoxy-D-mannose:NAD+ 4-oxidoreductase
   NAD+ + GDP-6-deoxy-D-mannose <=> NADH + H+ + GDP-4-dehydro-6-deoxy-D-mannose  (unknownCompartment1)
   Genes: WP_102298683.1 or WP_157936709.1 or WP_225998353.1
   Note: Included by getKEGGModelForOrganism (using HMMs)

9. GDP-6-deoxy-D-mannose:NADP+ 4-oxidoreductase
   NADP+ + GDP-6-deoxy-D-mannose <=> NADPH + H+ + GDP-4-dehydro-6-deoxy-D-mannose  (unknownCompartment1)
   Genes: WP_102298683.1 or WP_157936709.1 or WP_225998353.1
   Note: Included by getKEGGModelForOrganism (using HMMs)

10. GDP-L-fucose:NADP+ 4-oxidoreductase (3,5-epimerizing)
   NADP+ + GDP-L-fucose <=> NADPH + H+ + GDP-4-dehydro-6-deoxy-D-mannose  (unknownCompartment1)
   Genes: WP_157936709.1
   Note: Included by getKEGGModelForOrganism (using HMMs)

11. UDP-N-acetyl-alpha-D-glucosamine hydro-lyase
   UDP-N-acetyl-alpha-D-glucosamine <=> H2O + UDP-2-acetamido-4-dehydro-2,6-dideoxyglucose  (unknownCompartment1)
   Genes: WP_102295319.1 or WP_102295345.1
   Note: Included by getKEGGModelForOrganism (using HMMs)

12. ATP:D-glucosamine 6-phosphotransferase
   ATP + D-Glucosamine <=> ADP + D-Glucosamine 6-phosphate  (unknownCompartment1)
   Genes: WP_102299626.1
   Note: Included by getKEGGModelForOrganism (using HMMs)

13. D-Glucosamine 1-phosphate 1,6-phosphomutase;
   alpha-D-Glucosamine 1-phosphate <=> D-Glucosamine 6-phosphate  (unknownCompartment1)
   Genes: WP_102279526.1
   Note: Included by getKEGGModelForOrganism (using HMMs)

14. N-Acetyl-D-glucosamine 6-phosphate 2-epimerase
   N-Acetyl-D-glucosamine 6-phosphate <=> N-Acetyl-D-mannosamine 6-phosphate  (unknownCompartment1)
   Genes: WP_102296918.1 or WP_102295245.1
   Note: Included by getKEGGModelForOrganism (using HMMs)

15. ATP:N-acyl-D-mannosamine 6-phosphotransferase
   ATP + N-Acetyl-D-mannosamine <=> ADP + N-Acetyl-D-mannosamine 6-phosphate  (unknownCompartment1)
   Genes: WP_102296918.1 or WP_102295245.1
   Note: Included by getKEGGModelForOrganism (using HMMs)

16. phosphoenolpyruvate:N-acetyl-D-mannosamine-6-phosphate C-(1-carboxyvinyl)transferase (phosphate-hydrolysing, 2-carboxy-2-oxoethyl-forming);
   Orthophosphate + N-Acetylneuraminate 9-phosphate <=> H2O + Phosphoenolpyruvate + N-Acetyl-D-mannosamine 6-phosphate  (unknownCompartment1)
   Genes: WP_102295352.1
   Note: Included by getKEGGModelForOrganism (using HMMs)

17. Phosphoenolpyruvate:UDP-N-acetyl-D-glucosamine 1-carboxyvinyl-transferase
   UDP-N-acetyl-alpha-D-glucosamine + Phosphoenolpyruvate <=> Orthophosphate + UDP-N-acetyl-3-(1-carboxyvinyl)-D-glucosamine  (unknownCompartment1)
   Genes: WP_029223886.1
   Note: Included by getKEGGModelForOrganism (using HMMs)

18. phosphoenolpyruvate:N-acetyl-D-mannosamine C-(1-carboxyvinyl)transferase (phosphate-hydrolysing, 2-carboxy-2-oxoethyl-forming)
   Orthophosphate + N-Acetylneuraminate <=> H2O + Phosphoenolpyruvate + N-Acetyl-D-mannosamine  (unknownCompartment1)
   Genes: WP_102295352.1
   Note: Included by getKEGGModelForOrganism (using HMMs)

19. phosphoenolpyruvate:2,4-bis(acetylamino)-2,4,6-trideoxy-beta-L-altropyranose transferase (phosphate-hydrolysing, 2,7-acetylamino-transfering, 2-carboxy-2-oxoethyl-forming)
   H2O + Phosphoenolpyruvate + 2,4-Bis(acetamido)-2,4,6-trideoxy-beta-L-altropyranose <=> Orthophosphate + Pseudaminic acid  (unknownCompartment1)
   Genes: WP_102295352.1
   Note: Included by getKEGGModelForOrganism (using HMMs)

20. CTP:pseudaminate cytidylyltransferase
   CTP + Pseudaminic acid <=> Diphosphate + CMP-pseudaminic acid  (unknownCompartment1)
   Genes: WP_102295361.1
   Note: Included by getKEGGModelForOrganism (using HMMs)

21. phosphoenolpyruvate:2,4-diacetamido-2,4,6-trideoxy-alpha-D-mannopyranose 1-(2-carboxy-2-oxoethyl)transferase
   H2O + Phosphoenolpyruvate + 2,4-Diacetamido-2,4,6-trideoxy-D-mannopyranose <=> Orthophosphate + N,N'-Diacetyllegionaminate  (unknownCompartment1)
   Genes: WP_102295352.1
   Note: Included by getKEGGModelForOrganism (using HMMs)

22. CTP:N,N'-diacetyllegionaminate cytidylyltransferase
   CTP + N,N'-Diacetyllegionaminate <=> Diphosphate + CMP-N,N'-diacetyllegionaminate  (unknownCompartment1)
   Genes: WP_102295361.1
   Note: Included by getKEGGModelForOrganism (using HMMs)

23. phosphoenolpyruvate:D-mannose-6-phosphate 1-(2-carboxy-2-oxoethyl)transferase
   H2O + Phosphoenolpyruvate + D-Mannose 6-phosphate <=> Orthophosphate + 3-Deoxy-D-glycero-D-galacto-non-2-ulopyranosonate 9-phosphate  (unknownCompartment1)
   Genes: WP_102295352.1
   Note: Included by getKEGGModelForOrganism (using HMMs)

24. 3-deoxy-D-glycero-D-galacto-non-2-ulopyranosonate-9-phosphate 9-phosphohydrolase
   H2O + 3-Deoxy-D-glycero-D-galacto-non-2-ulopyranosonate 9-phosphate <=> Orthophosphate + 3-Deoxy-D-glycero-D-galacto-non-2-ulopyranosonate  (unknownCompartment1)
   Genes: WP_017107771.1
   Note: Included by getKEGGModelForOrganism (using HMMs)

25. UDP-N-acetyl-D-glucosamine 2-epimerase
   H2O + UDP-N-acetyl-alpha-D-glucosamine <=> UDP + N-Acetyl-D-mannosamine  (unknownCompartment1)
   Genes: WP_102295354.1
   Note: Included by getKEGGModelForOrganism (using HMMs)

26. N-Acetylneuraminate pyruvate-lyase (N-acetyl-D-mannosamine-forming)
   N-Acetylneuraminate <=> Pyruvate + N-Acetyl-D-mannosamine  (unknownCompartment1)
   Genes: WP_029223468.1
   Note: Included by getKEGGModelForOrganism (using HMMs)

27. (R)-lactate hydro-lyase (adding N-acetyl-D-glucosamine 6-phosphate; N-acetylmuramate 6-phosphate-forming)
   (R)-Lactate + N-Acetyl-D-glucosamine 6-phosphate <=> H2O + N-Acetylmuramic acid 6-phosphate  (unknownCompartment1)
   Genes: WP_099167403.1
   Note: Included by getKEGGModelForOrganism (using HMMs)

28. N-acetyl-D-muramate 6-phosphate phosphohydrolase
   H2O + N-Acetylmuramic acid 6-phosphate <=> Orthophosphate + N-Acetylmuramate  (unknownCompartment1)
   Genes: WP_102296342.1
   Note: Included by getKEGGModelForOrganism (using HMMs)

29. protein-N(pi)-phosphohistidine:N-acetylmuramate 6-phosphotransferase
   N-Acetylmuramate + Protein N(pi)-phospho-L-histidine => Protein histidine + N-Acetylmuramic acid 6-phosphate  (unknownCompartment1)
   Genes: WP_102297841.1 or WP_004737851.1
   Note: Included by getKEGGModelForOrganism (using HMMs)

30. protein-N(pi)-phosphohistidine:D-mannose 6-phosphotransferase
   D-Mannose + Protein N(pi)-phospho-L-histidine <=> D-Mannose 6-phosphate + Protein histidine  (unknownCompartment1)
   Genes: WP_102295462.1
   Note: Included by getKEGGModelForOrganism (using HMMs)

31. D-mannose 6-phosphate 1,6-phosphomutase
   D-Mannose 6-phosphate <=> D-Mannose 1-phosphate  (unknownCompartment1)
   Genes: WP_102295359.1 or WP_102298925.1 or WP_235800504.1
   Note: Included by getKEGGModelForOrganism (using HMMs)

32. GTP:alpha-D-mannose-1-phosphate guanylyltransferase
   GTP + D-Mannose 1-phosphate <=> Diphosphate + GDP-mannose  (unknownCompartment1)
   Genes: WP_102295359.1 or WP_102298946.1
   Note: Included by getKEGGModelForOrganism (using HMMs)

33. GDP-D-mannose:NAD+ 6-oxidoreductase
   H2O + 2 NAD+ + GDP-mannose <=> 2 NADH + 2 H+ + GDP-D-mannuronate  (unknownCompartment1)
   Genes: WP_102295378.1 or WP_102298781.1
   Note: Included by getKEGGModelForOrganism (using HMMs)

34. D-mannose-6-phosphate aldose-ketose-isomerase
   D-Mannose 6-phosphate <=> beta-D-Fructose 6-phosphate  (unknownCompartment1)
   Genes: WP_102298946.1 or WP_102299806.1 or WP_102295459.1
   Note: Included by getKEGGModelForOrganism (using HMMs)

35. alpha-D-Glucose 6-phosphate ketol-isomerase
   alpha-D-Glucose 6-phosphate <=> beta-D-Fructose 6-phosphate  (unknownCompartment1)
   Genes: WP_102300389.1
   Note: Included by getKEGGModelForOrganism (using HMMs)

36. ATP:1,6-anhydro-N-acetyl-beta-muramate 6-phosphotransferase
   H2O + ATP + 1,6-Anhydro-N-acetyl-beta-muramate <=> ADP + N-Acetylmuramic acid 6-phosphate  (unknownCompartment1)
   Genes: WP_102299861.1
   Note: Included by getKEGGModelForOrganism (using HMMs)

37. protein-N(pi)-phosphohistidine:N-acetyl-D-glucosamine 6-phosphotransferase
   N-Acetyl-D-glucosamine + Protein N(pi)-phospho-L-histidine => N-Acetyl-D-glucosamine 6-phosphate + Protein histidine  (unknownCompartment1)
   Genes: WP_017111083.1 or WP_198592814.1 or WP_225998356.1 or WP_004737851.1
   Note: Included by getKEGGModelForOrganism (using HMMs)

38. N,N'-diacetylchitobiose:phosphate N-acetyl-D-glucosaminyltransferase
   Orthophosphate + Chitobiose <=> N-Acetyl-D-glucosamine + N-Acetyl-alpha-D-glucosamine 1-phosphate  (unknownCompartment1)
   Genes: WP_102299826.1 or WP_102299630.1
   Note: Included by getKEGGModelForOrganism (using HMMs)

39. UTP:N-acetyl-alpha-D-glucosamine-1-phosphate uridylyltransferase
   UTP + N-Acetyl-alpha-D-glucosamine 1-phosphate <=> Diphosphate + UDP-N-acetyl-alpha-D-glucosamine  (unknownCompartment1)
   Genes: WP_029222948.1
   Note: Included by getKEGGModelForOrganism (using HMMs)

40. UDP-N-acetyl-D-glucosamine 4-epimerase
   UDP-N-acetyl-alpha-D-glucosamine <=> UDP-N-acetyl-D-galactosamine  (unknownCompartment1)
   Genes: WP_102298683.1 or WP_157936709.1 or WP_225998353.1
   Note: Included by getKEGGModelForOrganism (using HMMs)

41. UDP-N-acetylglucosamine hydro-lyase (inverting; UDP-2-acetamido-2,6-dideoxy-beta-L-arabino-hexos-4-ulose-forming)
   UDP-N-acetyl-alpha-D-glucosamine <=> H2O + UDP-2-acetamido-2,6-dideoxy-beta-L-arabino-hexos-4-ulose  (unknownCompartment1)
   Genes: WP_102295345.1
   Note: Included by getKEGGModelForOrganism (using HMMs)

42. Acetyl-CoA:D-glucosamine-1-phosphate N-acetyltransferase
   Acetyl-CoA + alpha-D-Glucosamine 1-phosphate <=> CoA + N-Acetyl-alpha-D-glucosamine 1-phosphate  (unknownCompartment1)
   Genes: WP_029222948.1
   Note: Included by getKEGGModelForOrganism (using HMMs)

43. ATP:alpha-D-galactose 1-phosphotransferase
   ATP + alpha-D-Galactose <=> ADP + alpha-D-Galactose 1-phosphate  (unknownCompartment1)
   Genes: WP_102299759.1
   Note: Included by getKEGGModelForOrganism (using HMMs)

44. UDP-glucose:alpha-D-galactose-1-phosphate uridylyltransferase
   UDP-glucose + alpha-D-Galactose 1-phosphate <=> UDP-alpha-D-galactose + D-Glucose 1-phosphate  (unknownCompartment1)
   Genes: WP_102299761.1
   Note: Included by getKEGGModelForOrganism (using HMMs)

45. UDP-glucose 4-epimerase;
   UDP-glucose <=> UDP-alpha-D-galactose  (unknownCompartment1)
   Genes: WP_102298683.1 or WP_225998353.1
   Note: Included by getKEGGModelForOrganism (using HMMs)

46. UTP:alpha-D-glucose-1-phosphate uridylyltransferase
   UTP + D-Glucose 1-phosphate <=> Diphosphate + UDP-glucose  (unknownCompartment1)
   Genes: WP_004735975.1 or WP_102300215.1
   Note: Included by getKEGGModelForOrganism (using HMMs)

47. UDP-glucose:NAD+ 6-oxidoreductase
   H2O + 2 NAD+ + UDP-glucose <=> 2 NADH + 2 H+ + UDP-glucuronate  (unknownCompartment1)
   Genes: WP_102295378.1 or WP_102298781.1
   Note: Included by getKEGGModelForOrganism (using HMMs)

48. UDP-D-glucuronate carboxy-lyase (UDP-D-xylose-forming)
   UDP-glucuronate <=> CO2 + UDP-D-xylose  (unknownCompartment1)
   Genes: WP_157936709.1
   Note: Included by getKEGGModelForOrganism (using HMMs)

49. UDP-L-arabinose 4-epimerase
   UDP-L-arabinose <=> UDP-D-xylose  (unknownCompartment1)
   Genes: WP_102298683.1 or WP_225998353.1
   Note: Included by getKEGGModelForOrganism (using HMMs)

50. UDP-glucuronate 4-epimerase
   UDP-glucuronate <=> UDP-D-galacturonate  (unknownCompartment1)
   Genes: WP_102298683.1 or WP_157936709.1 or WP_225998353.1
   Note: Included by getKEGGModelForOrganism (using HMMs)

51. rxn07473
   NAD+ + UDP-glucuronate <=> NADH + CO2 + H+ + UDP-L-Ara4O  (unknownCompartment1)
   Genes: WP_065608188.1
   Note: Included by getKEGGModelForOrganism (using HMMs)

52. ATP:alpha-D-glucose-1-phosphate adenylyltransferase
   ATP + D-Glucose 1-phosphate <=> Diphosphate + ADP-glucose  (unknownCompartment1)
   Genes: WP_102295546.1 or WP_102295206.1
   Note: Included by getKEGGModelForOrganism (using HMMs)

53. alpha-D-Glucose 1-phosphate 1,6-phosphomutase
   D-Glucose 1-phosphate <=> alpha-D-Glucose 6-phosphate  (unknownCompartment1)
   Genes: WP_102295986.1 or WP_102298925.1 or WP_235800504.1
   Note: Included by getKEGGModelForOrganism (using HMMs)

54. ATP:alpha-D-glucose 6-phosphotransferase
   ATP + alpha-D-Glucose <=> ADP + alpha-D-Glucose 6-phosphate  (unknownCompartment1)
   Genes: WP_102296918.1 or WP_102295245.1 or WP_017106117.1
   Note: Included by getKEGGModelForOrganism (using HMMs)

55. CTP:N-acetylneuraminate cytidylyltransferase
   CTP + N-Acetylneuraminate <=> Diphosphate + CMP-N-acetylneuraminate  (unknownCompartment1)
   Genes: WP_102295361.1
   Note: Included by getKEGGModelForOrganism (using HMMs)

56. protein-N(pi)-phosphohistidine:D-glucosamine 6-phosphotransferase
   D-Glucosamine + Protein N(pi)-phospho-L-histidine => D-Glucosamine 6-phosphate + Protein histidine  (unknownCompartment1)
   Genes: WP_017111083.1 or WP_198592814.1 or WP_225998356.1
   Note: Included by getKEGGModelForOrganism (using HMMs)

57. protein-N(pi)-phosphohistidine:D-glucose 6-phosphotransferase
   D-Glucose + Protein N(pi)-phospho-L-histidine => Protein histidine + alpha-D-Glucose 6-phosphate  (unknownCompartment1)
   Genes: WP_017111083.1 or WP_198592814.1 or WP_225998356.1 or WP_004737851.1
   Note: Included by getKEGGModelForOrganism (using HMMs)

58. UDP-N-acetyl-alpha-D-mannosamine:NAD+ 6-oxidoreductase
   H2O + 2 NAD+ + UDP-N-acetyl-D-mannosamine <=> 2 NADH + 2 H+ + UDP-N-acetyl-D-mannosaminouronate  (unknownCompartment1)
   Genes: WP_102295378.1 or WP_102298781.1
   Note: Included by getKEGGModelForOrganism (using HMMs)

59. ATP:D-fructose 6-phosphotransferase
   ATP + beta-D-Fructose => ADP + beta-D-Fructose 6-phosphate  (unknownCompartment1)
   Genes: WP_017110886.1 or WP_102297837.1 or WP_102300119.1 or WP_102364540.1
   Note: Included by getKEGGModelForOrganism (using HMMs)

60. CTP:N-glycoloylneuraminate cytidylyltransferase
   CTP + N-Glycoloyl-neuraminate <=> Diphosphate + CMP-N-glycoloylneuraminate  (unknownCompartment1)
   Genes: WP_102295361.1
   Note: Included by getKEGGModelForOrganism (using HMMs)

61. CDP-alpha-D-paratose:NADP+ 4-oxidoreductase
   NADP+ + CDP-3,6-dideoxy-D-glucose <=> NADPH + H+ + CDP-4-dehydro-3,6-dideoxy-D-glucose  (unknownCompartment1)
   Genes: WP_157936709.1
   Note: Included by getKEGGModelForOrganism (using HMMs)

62. CDP-4-dehydro-3,6-dideoxy-D-glucose:NAD+ 3-oxydoreductase
   H2O + NAD+ + CDP-4-dehydro-3,6-dideoxy-D-glucose <=> NADH + H+ + CDP-4-dehydro-6-deoxy-D-glucose  (unknownCompartment1)
   Genes: WP_009848201.1 or WP_102296463.1 or WP_102295075.1
   Note: Included by getKEGGModelForOrganism (using HMMs)

63. CDP-4-dehydro-3,6-dideoxy-D-glucose:NADP+ 3-oxydoreductase
   H2O + NADP+ + CDP-4-dehydro-3,6-dideoxy-D-glucose <=> NADPH + H+ + CDP-4-dehydro-6-deoxy-D-glucose  (unknownCompartment1)
   Genes: WP_009848201.1 or WP_102296463.1 or WP_102295075.1
   Note: Included by getKEGGModelForOrganism (using HMMs)

64. CDP-3,6-dideoxy-D-glucose 2-epimerase
   CDP-3,6-dideoxy-D-glucose <=> CDP-3,6-dideoxy-D-mannose  (unknownCompartment1)
   Genes: WP_102298683.1 or WP_157936709.1 or WP_225998353.1
   Note: Included by getKEGGModelForOrganism (using HMMs)

65. rxn07475
   10-Formyltetrahydrofolate + UDP-L-Ara4N <=> Tetrahydrofolate + UDP-L-Ara4FN  (unknownCompartment1)
   Genes: WP_065608188.1
   Note: Included by getKEGGModelForOrganism (using HMMs)

66. UDP-4-deoxy-4-formamido-L-arabinose:undecaprenyl-phosphate 4-deoxy-4-formamido-L-arabinosyltransferase
   UDP-L-Ara4FN + di-trans,poly-cis-Undecaprenyl phosphate <=> UDP + Undecaprenyl phosphate alpha-L-Ara4FN  (unknownCompartment1)
   Genes: WP_102295771.1
   Note: Included by getKEGGModelForOrganism (using HMMs)

67. UDP-N-acetyl-D-glucosaminuronate 4-epimerase
   UDP-N-acetyl-2-amino-2-deoxy-D-glucuronate <=> UDP-N-acetyl-D-galactosaminuronic acid  (unknownCompartment1)
   Genes: WP_102298683.1 or WP_157936709.1 or WP_225998353.1
   Note: Included by getKEGGModelForOrganism (using HMMs)

68. acetyl-CoA:UDP-2-acetamido-3-amino-2,3-dideoxy-alpha-D-glucuronate 3-N-acetyltransferase
   Acetyl-CoA + UDP-2-acetamido-3-amino-2,3-dideoxy-alpha-D-glucuronate <=> CoA + UDP-2,3-diacetamido-2,3-dideoxy-alpha-D-glucuronate  (unknownCompartment1)
   Genes: WP_102299986.1
   Note: Included by getKEGGModelForOrganism (using HMMs)

69. UDP-N-acetyl-2-amino-2-deoxy-alpha-D-glucuronate:NAD+ 3-oxidoreductase
   NAD+ + UDP-N-acetyl-2-amino-2-deoxy-D-glucuronate <=> NADH + H+ + UDP-2-acetamido-2-deoxy-alpha-D-ribo-hex-3-uluronate  (unknownCompartment1)
   Genes: WP_102299199.1 or WP_102296015.1
   Note: Included by getKEGGModelForOrganism (using HMMs)

70. UDP-N,N'-diacetylbacillosamine hydrolase (2-epimerising)
   H2O + UDP-N,N'-diacetylbacillosamine <=> UDP + 2,4-Diacetamido-2,4,6-trideoxy-D-mannopyranose  (unknownCompartment1)
   Genes: WP_102295354.1
   Note: Included by getKEGGModelForOrganism (using HMMs)

71. acetyl-CoA:alpha-D-galactosamine-1-phosphate N-acetyltransferase
   Acetyl-CoA + alpha-D-Galactosamine 1-phosphate <=> CoA + N-Acetyl-alpha-D-galactosamine 1-phosphate  (unknownCompartment1)
   Genes: WP_029222948.1
   Note: Included by getKEGGModelForOrganism (using HMMs)

Genes: WP_102299864.1, WP_102299628.1, WP_102300137.1, WP_102297536.1, WP_102297582.1, WP_102295378.1, WP_102298781.1, WP_004735975.1, WP_102300215.1, WP_102298683.1, WP_225998353.1, WP_102295354.1, WP_029222948.1, WP_157936709.1, WP_029223886.1, WP_017111336.1, WP_017109314.1, WP_102295359.1, WP_102298946.1, WP_102295546.1, WP_102295206.1, WP_102299761.1, WP_102295986.1, WP_102298925.1, WP_235800504.1, WP_102299759.1, WP_102295361.1, WP_102296918.1, WP_102295245.1, WP_017106117.1, WP_102295352.1, WP_029223468.1, WP_102299806.1, WP_102295459.1, WP_102299626.1, WP_102295980.1, WP_102279526.1, WP_102295462.1, WP_017111083.1, WP_198592814.1, WP_225998356.1, WP_004737851.1, WP_102300389.1, WP_009848201.1, WP_102296463.1, WP_102295075.1, WP_017110886.1, WP_102297837.1, WP_102300119.1, WP_102364540.1, WP_102295348.1, WP_065608188.1, WP_102295771.1, WP_099167403.1, WP_102297841.1, WP_102295345.1, WP_102299826.1, WP_102299630.1, WP_102299986.1, WP_102299199.1, WP_102296015.1, WP_102295319.1, WP_017107771.1, WP_102296342.1, WP_102299861.1

Subsystem: Amino sugar and nucleotide sugar metabolism